One subsystem of AGORA2 Helicobacter pylori Cuz20, a genome-scale metabolic model of Helicobacter pylori Cuz20, version 2.01: 7 reactions and 11 genes.
Reactions are grouped by the subsystem they have in other AGORA2 strains.

- L-alanine + H+ + Pimeloyl-CoA <=> 8-Amino-7-oxononanoate + CO2 + CoA in the cytoplasm. 8-amino-7-oxononanoate synthase (EC 2.3.1.47), encoded by WP_000491837.1 or HPCU_RS03140.
- 8-Amino-7-oxononanoate + S-Adenosyl-L-methionine <=> S-Adenosyl-4-methylthio-2-oxobutanoate + 7,8-Diaminononanoate in the cytoplasm. adenosylmethionine-8-amino-7-oxononanoate transaminase (EC 2.6.1.62), encoded by HPCU_RS04970.
- ATP + CO2 + 7,8-Diaminononanoate => ADP + Dethiobiotin + 3 H+ + phosphate in the cytoplasm. dethiobiotin synthase (EC 6.3.3.3), encoded by HPCU_RS00145.
- S-Adenosyl-L-methionine + Dethiobiotin + Sulfur => Biotin + 5-Deoxyadenosine + H+ + L-methionine in the cytoplasm. Biotin synthase (EC 2.8.1.6), encoded by WP_001155637.1 or HPCU_RS06905 or WP_000376773.1.
- d-biotin d-sulfoxide + H+ + NADH => Biotin + H2O + NAD+ in the cytoplasm. Biotin sulfoxide reductase (EC 1.-.-.-), encoded by WP_000028311.1 or HPCU_RS05180.
- d-biotin d-sulfoxide + H+ + NADPH => Biotin + H2O + NADP+ in the cytoplasm. Biotin sulfoxide reductase (EC 1.-.-.-), encoded by WP_000028311.1 or HPCU_RS05180.
- Holocarboxylase (biotin covalent bound to Lys residue of apoC) + ATP + Bicarbonate => ADP + Carboxybiotin-carboxyl-carrier protein + H+ + phosphate in the cytoplasm. biotin-carboxyl-carrier-protein:carbon-dioxide ligase (ADP-forming), encoded by unknown gene and HPCU_RS05365 and unknown gene and HPCU_RS05360.

Subsystem: Biotin metabolism